Peptide metabolism in Bifidobacterium bifidum BGN4
Subsystem of BGN4_eu (carrascomj/mmodes), a genome-scale metabolic model of Bifidobacterium bifidum BGN4. It holds 15 reactions and 3 genes.
The model file names no subsystems; reactions are grouped by the subsystem or pathway that their identifiers have in BiGG, VMH, KEGG or MetaCyc, so a group may be only a fragment of its pathway.

1. Hydrolysis of L-alanyl-L-aspartate, EC 3.4.11.23
   L-alanyl-L-aspartate + H2O <-> L-alanine + L-aspartate(1-)  (cytosol)
   Genes: 484020.6.peg.1153 or 484020.6.peg.425 or 484020.6.peg.1153 or 484020.6.peg.1379

2. Hydrolysis of L-alanyl-L-glutamine, EC 3.4.11.23
   L-alanyl-L-glutamine + H2O <-> L-alanine + L-glutamine  (cytosol)
   Genes: 484020.6.peg.1153 or 484020.6.peg.425 or 484020.6.peg.1153 or 484020.6.peg.1379

3. Hydrolysis of L-alanyl-L-glutamate, EC 3.4.11.23
   L-alanyl-L-glutamate + H2O <-> L-alanine + L-glutamate(1-)  (cytosol)
   Genes: 484020.6.peg.1153 or 484020.6.peg.425 or 484020.6.peg.1153 or 484020.6.peg.1379

4. Hydrolysis of L-alanylglycine, EC 3.4.11.23
   L-alanylglycine + H2O <-> L-alanine + Glycine  (cytosol)
   Genes: 484020.6.peg.1153 or 484020.6.peg.425 or 484020.6.peg.1153 or 484020.6.peg.1379

5. Hydrolysis of L-alanyl-L-histidine, EC 3.4.11.23
   L-alanyl-L-histidine + H2O <-> L-alanine + L-histidine  (cytosol)
   Genes: 484020.6.peg.1153 or 484020.6.peg.425 or 484020.6.peg.1153 or 484020.6.peg.1379

6. Hydrolysis of L-alanyl-L-leucine, EC 3.4.11.23
   L-alanyl-L-leucine + H2O <-> L-alanine + L-leucine  (cytosol)
   Genes: 484020.6.peg.1153 or 484020.6.peg.425 or 484020.6.peg.1153 or 484020.6.peg.1379

7. Hydrolysis of L-alanyl-L-threonine, EC 3.4.11.23
   L-alanyl-L-threonine + H2O <-> L-alanine + L-threonine  (cytosol)
   Genes: 484020.6.peg.1153 or 484020.6.peg.425 or 484020.6.peg.1153 or 484020.6.peg.1379

8. Hydrolysis of L-methionyl-L-alanine, EC 3.4.11.23
   H2O + L-methionyl-L-alanine <-> L-alanine + L-methionine  (cytosol)
   Genes: 484020.6.peg.1379 or 484020.6.peg.425 or 484020.6.peg.1153 or 484020.6.peg.1153

9. Hydrolysis of Glycyl-L-methionine, EC 3.4.11.23
   Glycyl-L-methionine + H2O <-> Glycine + L-methionine  (cytosol)
   Genes: 484020.6.peg.1153 or 484020.6.peg.425 or 484020.6.peg.1153 or 484020.6.peg.1379

10. Hydrolysis of Glycyl-L-asparagine, EC 3.4.11.23
   Glycyl-L-asparagine + H2O <-> L-asparagine + Glycine  (cytosol)
   Genes: 484020.6.peg.1153 or 484020.6.peg.425 or 484020.6.peg.1153 or 484020.6.peg.1379

11. Hydrolysis of Glycyl-L-aspartate, EC 3.4.11.23
   Glycyl-L-aspartate + H2O <-> L-aspartate(1-) + Glycine  (cytosol)
   Genes: 484020.6.peg.1153 or 484020.6.peg.425 or 484020.6.peg.1153 or 484020.6.peg.1379

12. Hydrolysis of Glycyl-L-glutamine, EC 3.4.11.23
   Glycyl-L-glutamine + H2O <-> L-glutamine + Glycine  (cytosol)
   Genes: 484020.6.peg.1153 or 484020.6.peg.425 or 484020.6.peg.1153 or 484020.6.peg.1379

13. Hydrolysis of Glycyl-L-glutamate, EC 3.4.11.23
   Glycyl-L-glutamate + H2O <-> L-glutamate(1-) + Glycine  (cytosol)
   Genes: 484020.6.peg.1153 or 484020.6.peg.425 or 484020.6.peg.1153 or 484020.6.peg.1379

14. Hydrolysis of Glycyl-L-tyrosine, EC 3.4.11.23
   Glycyl-L-tyrosine + H2O <-> Glycine + L-tyrosine  (cytosol)
   Genes: 484020.6.peg.1153 or 484020.6.peg.425 or 484020.6.peg.1153 or 484020.6.peg.1379

15. Gly-Cys aminopeptidase
   Gly-Cys + H2O -> L-cysteine + Glycine  (cytosol)
   Genes: 484020.6.peg.1153 or 484020.6.peg.425 or 484020.6.peg.1153 or 484020.6.peg.1379

Genes: 484020.6.peg.1153, 484020.6.peg.425, 484020.6.peg.1379